Folate biosynthesis in Bacteroidales bacterium UBA4298
Subsystem of 1950563.0 (lanl/friendlyNets), a genome-scale metabolic model of Bacteroidales bacterium UBA4298. It holds 13 reactions and 11 genes.
The model file names no subsystems; reactions are grouped by the subsystem or pathway that their identifiers have in BiGG, VMH, KEGG or MetaCyc, so a group may be only a fragment of its pathway.

reaction | equation | compartment | EC | gene rule | PMID
rxn01313_c0: 5,6,7,8-tetrahydrobiopterin:NAD+ oxidoreductase | Dihydrobiopterin + NADH + H+ <=> Tetrahydrobiopterin + NAD | cytosol | 1.5.1.34, 1.6.99.7 | MDA3823932.1 | -
rxn01314_c0: 5,6,7,8-tetrahydrobiopterin:NADP+ oxidoreductase | NADPH + H+ + Dihydrobiopterin <=> NADP + Tetrahydrobiopterin | cytosol | 1.5.1.34 | MDA3823932.1 | -
rxn01257_c0: chorismate:L-glutamine aminotransferase | L-Glutamine + Chorismate <=> ADC + L-Glutamate | cytosol | 2.6.1.85 | MDA3824210.1 | -
rxn00302_c0: GTP 8,9-hydrolase | H2O + GTP => Formamidopyrimidine nucleoside triphosphate | cytosol | 3.5.4.16 | MDA3822970.1 | -
rxn03419_c0: formamidopyrimidine nucleoside triphosphate amidohydrolase | Formamidopyrimidine nucleoside triphosphate + H2O <=> 2,5-Diaminopyrimidine nucleoside triphosphate + Formate + H+ | cytosol | 3.5.4.16 | MDA3822970.1 | -
rxn03421_c0: 2,5-Diaminopyrimidine nucleoside triphosphate mutase | 2,5-Diaminopyrimidine nucleoside triphosphate <=> 2,5-Diamino-6-(5'-triphosphoryl-3',4'-trihydroxy-2'-oxopentyl)- amino-4-oxopyrimidine | cytosol | 3.5.4.16 | MDA3822086.1 or MDA3822970.1 | -
rxn03174_c0: 2-Amino-4-hydroxy-6-(erythro-1,2,3-trihydroxypropyl) dihydropteridine triphosphate hydrolase | 2,5-Diamino-6-(5'-triphosphoryl-3',4'-trihydroxy-2'-oxopentyl)- amino-4-oxopyrimidine => 7,8-Dihydroneopterin 3'-triphosphate + H2O | cytosol | 3.5.4.16 | MDA3822970.1 or MDA3823194.1 | -
rxn02986_c0: 2-amino-4-hydroxy-6-(erythro-1,2,3-trihydroxypropyl) dihydropteridine triphosphate lyase | 7,8-Dihydroneopterin 3'-triphosphate <=> 6-Pyruvoyltetrahydropterin + Triphosphate | cytosol | 4.2.3.12 | MDA3822946.1 | -
rxn03167_c0: 2-Amino-4-hydroxy-6-(erythro-1,2,3-trihydroxypropyl) dihydropteridine triphosphate phosphohydrolase (alkaline optimum) | 3 H2O + 7,8-Dihydroneopterin 3'-triphosphate => 3 Phosphate + 3 H+ + Dihydroneopterin | cytosol | 3.1.3.1 | MDA3821247.1 or MDA3823014.1 | -
rxn02504_c0: 2-amino-4-hydroxy-6-(D-erythro-1,2,3-trihydroxypropyl)-7,8-dihydropteridine glycolaldehyde-lyase | Dihydroneopterin <=> Glycolaldehyde + 6-hydroxymethyl dihydropterin | cytosol | 4.1.2.25 | MDA3821594.1 | -
rxn02503_c0: ATP:2-amino-4-hydroxy-6-hydroxymethyl-7,8-dihydropteridine 6'-pyrophosphotransferase | ATP + 6-hydroxymethyl dihydropterin => AMP + H+ + 2-Amino-4-hydroxy-6-hydroxymethyl-7-8-dihydropteridinediphosphate | cytosol | 2.7.6.3 | MDA3822023.1 | -
rxn02201_c0: 2-amino-4-hydroxy-6-hydroxymethyl-7,8-dihydropteridine-diphosphate:4-aminobenzoate 2-amino-4-hydroxydihydropteridine-6-methenyltransferase | ABEE + 2-Amino-4-hydroxy-6-hydroxymethyl-7-8-dihydropteridinediphosphate => PPi + H+ + Dihydropteroate | cytosol | 2.5.1.15 | MDA3822023.1 or MDA3822858.1 | -
rxn02200_c0: 2-amino-4-hydroxy-6-hydroxymethyl-7,8-dihydropteridine:4-aminobenzoate 2-amino-4-hydroxydihydropteridine-6-methenyltransferase | ABEE + 6-hydroxymethyl dihydropterin <=> H2O + Dihydropteroate | cytosol | 2.5.1.15 | MDA3822023.1 or MDA3822858.1 | -